AGORA2 Clostridium difficile NAP08: Methionine and cysteine metabolism
Organism: Clostridium difficile NAP08
19 reactions and 23 genes.

reaction | equation | compartment | EC | gene rule | PMID
S-adenosylhomocysteine nucleosidase reversible | S-Adenosyl-L-homocysteine + Water ⇌ Adenine + S-Ribosyl-L-homocysteine | cytosol | 3.2.2.9 | 525259.3.peg.721 or 525259.3.peg.756 | -
S-ribosylhomocysteine cleavage enzyme | S-Ribosyl-L-homocysteine → 4,5-dihydroxy-2,3-pentanedione + L-homocysteine | cytosol | 4.4.1.21 | 525259.3.peg.3126 | -
O-Acetyl-L-homoserine acetate-lyase | O-Acetyl-L-homoserine + Reduced thioredoxin + thiosulfate(2-) ⇌ Acetate + proton + L-homocysteine + Sulfite + Oxidized thioredoxin | cytosol | 2.5.1.49 | 525259.3.peg.490 | -
cysteine synthase (Thiosulfate) | O-Acetyl-L-serine + Reduced thioredoxin + thiosulfate(2-) ⇌ Acetate + L-cysteine + proton + Sulfite + Oxidized thioredoxin | cytosol | 2.5.1.47 | 525259.3.peg.2443 or 525259.3.peg.2996 | -
O-Acetyl-L-homoserine succinate-lyase (adding cysteine) | O-Acetyl-L-homoserine + L-cysteine → Acetate + L-cystathionine + proton | cytosol | 2.5.1.48 | 525259.3.2059.peg | -
cystathionine b-lyase | L-cystathionine + Water → L-homocysteine + Ammonium + Pyruvate | cytosol | 4.4.1.8 | 525259.3.1446_18.peg or 525259.3.4_18.peg | -
Cystathionine Beta-Synthase | L-homocysteine + L-serine → L-cystathionine + Water | cytosol | 4.2.1.22 | 525259.3.2443_5.peg or 525259.3.2996_5.peg | -
Methionine Synthase | 5-Methyltetrahydrofolate + L-homocysteine → proton + L-methionine + 5,6,7,8-Tetrahydrofolate | cytosol | 2.1.1.13 | 525259.3.3128.peg or 525259.3.621.peg | -
Methionine Adenosyltransferase | ATP + Water + L-methionine → S-Adenosyl-L-methionine + hydrogenphosphate + Diphosphate | cytosol | 2.5.1.6 | 525259.3.peg.3199 | -
methionine g lyase | Water + L-methionine → 2-Oxobutanoate + Methanethiol + Ammonium | cytosol | 4.4.1.11 | - | -
O-succinylhomoserine lyase (elimination), reversible | Water + O-Succinyl-L-homoserine ⇌ 2-Oxobutanoate + proton + Ammonium + Succinate | cytosol | 4.2.99.9 | 525259.3.peg.2059 | -
L-methionine-S-oxide reductase, reversible | L-Methionine Sulfoxide + Reduced thioredoxin ⇌ Water + L-methionine + Oxidized thioredoxin | cytosol | 1.8.4.13, 1.8.4.14 | 525259.3.peg.58 | -
O-succinylhomoserine lyase (L-cysteine) | L-cysteine + O-Succinyl-L-homoserine → L-cystathionine + proton + Succinate | cytosol | 2.5.1.48 | 525259.3.peg.2561 and 525259.3.peg.2566 | -
O-acetylhomoserine (thiol)-lyase | O-Acetyl-L-homoserine + Hydrogen sulfide → Acetate + proton + L-homocysteine | cytosol | 2.5.1.49 | 525259.3.490.peg | -
homoserine O-succinyltransferase | L-homoserine + Succinyl-CoA → Coenzyme A + O-Succinyl-L-homoserine | cytosol | 2.3.1.46 | 525259.3.489.peg | -
O-succinylhomoserine lyase (H2S), irreversible | Hydrogen sulfide + O-Succinyl-L-homoserine → proton + L-homocysteine + Succinate | cytosol | 4.2.99.9 | 525259.3.peg.2059 | -
Serine acetyltransferase (EC 2.3.1.30) | Acetyl-CoA + L-serine → O-Acetyl-L-serine + Coenzyme A | cytosol | 2.3.1.30 | 525259.3.1560_3.peg or 525259.3.2997_1.peg | -
cysteine synthase | O-Acetyl-L-serine + Hydrogen sulfide → Acetate + L-cysteine + proton | cytosol | 2.5.1.47 | 525259.3.2443_5.peg or 525259.3.2996_5.peg | -
L-Serine Ammonia-Lyase Ec:4.3.1.17 | L-serine → Ammonium + Pyruvate | cytosol | 4.3.1.17 | 525259.3.peg.1565 | -